Glycolysis/gluconeogenesis in Enterococcus faecium TX1330
Subsystem of AGORA2 Enterococcus faecium TX1330, a genome-scale metabolic model of Enterococcus faecium TX1330, version 2.01. It holds 28 reactions and 39 genes.

reaction | equation | compartment | EC | gene rule | PMID
6-phospho-beta-glucosidase | H2O + Salicin 6-phosphate → 2-(Hydroxymethyl)phenol + D-Glucose 6-phosphate | cytosol | 3.2.1.86 | 525279.3.peg.2014 or (525279.3.peg.673 and 525279.3.peg.674) or 525279.3.peg.956 | -
alpha-D-Glucose 6-phosphate ketol-isomerase | D-Glucose 6-phosphate ⇌ beta-D-glucose 6-phosphate | cytosol | 5.3.1.9 | 525279.3.peg.561 | -
beta-D-Glucose 6-phosphate ketol-isomerase | beta-D-glucose 6-phosphate ⇌ D-Fructose 6-phosphate | cytosol | 5.3.1.9 | 525279.3.peg.561 | -
Phosphofructokinase | ATP + D-Fructose 6-phosphate → ADP + D-Fructose 1,6-bisphosphate + H+ | cytosol | 2.7.1.11 | 525279.3.2491_22.peg | -
Fructose-Bisphosphate Aldolase | D-Fructose 1,6-bisphosphate ⇌ Dihydroxyacetone phosphate + Glyceraldehyde 3-phosphate | cytosol | 4.1.2.13 | 525279.3.1345_5.peg or 525279.3.2284_5.peg | -
Triose-Phosphate Isomerase | Dihydroxyacetone phosphate ⇌ Glyceraldehyde 3-phosphate | cytosol | 5.3.1.1 | 525279.3.753_45.peg | -
Glyceraldehyde-3-Phosphate Dehydrogenase | Glyceraldehyde 3-phosphate + NAD+ + phosphate ⇌ 3-Phospho-D-glyceroyl phosphate + H+ + NADH | cytosol | 1.2.1.12, 1.2.1.59 | 525279.3.755_11.peg or 525279.3.83_11.peg | -
Phosphoglycerate Kinase | 3-Phospho-D-glycerate + ATP ⇌ 3-Phospho-D-glyceroyl phosphate + ADP | cytosol | 2.7.2.3 | 525279.3.754_30.peg | -
Fructose-Bisphosphatase | D-Fructose 1,6-bisphosphate + H2O → D-Fructose 6-phosphate + phosphate | cytosol | 3.1.3.11 | 525279.3.784_9.peg | -
Glucose-6-Phosphate Isomerase | D-Glucose 6-phosphate ⇌ D-Fructose 6-phosphate | cytosol | 5.3.1.9 | 525279.3.561_27.peg | -
phosphoglucomutase | beta D-Glucose 1-phosphate ⇌ beta-D-glucose 6-phosphate | cytosol | 5.4.2.2 | 525279.3.peg.1400 or 525279.3.peg.1777 | -
Phosphoglucomutase | D-Glucose 1-phosphate ⇌ D-Glucose 6-phosphate | cytosol | 5.4.2.2, 5.4.2.5, 5.4.2.8 | 525279.3.peg.671 | -
Salicin 6 phosphate glucohydrolase | H2O + Salicin 6-phosphate → 2-(Hydroxymethyl)phenol + beta-D-glucose 6-phosphate | cytosol | 3.2.1.86 | 525279.3.peg.2014 or (525279.3.peg.673 and 525279.3.peg.674) or 525279.3.peg.956 | -
Arbutin 6-phosphate glucohydrolase | Arbutin 6-phosphate + H2O → D-Glucose 6-phosphate + Hydroquinone | cytosol | 3.2.1.86 | 525279.3.peg.2014 or (525279.3.peg.673 and 525279.3.peg.674) or 525279.3.peg.956 | -
Arbutin 6-phosphate glucohydrolase | Arbutin 6-phosphate + H2O → beta-D-glucose 6-phosphate + Hydroquinone | cytosol | 3.2.1.86 | 525279.3.peg.2014 or (525279.3.peg.673 and 525279.3.peg.674) or 525279.3.peg.956 | -
alcohol dehydrogenase (ethanol) | Ethanol + NAD+ ⇌ Acetaldehyde + H+ + NADH | cytosol | 1.1.1.1, 1.1.1.71 | 525279.3.peg.1230 or 525279.3.peg.842 | -
6-phospho-beta-glucosidase | 6-Phospho-beta-D-glucosyl-(1,4)-D-glucose + H2O → D-Glucose 6-phosphate + D-glucose | cytosol | 3.2.1.86 | 525279.3.peg.2014 or (525279.3.peg.673 and 525279.3.peg.674) or 525279.3.peg.956 | -
aldose 1-epimerase (glucose), reversible | beta D-glucose ⇌ D-glucose | cytosol | 5.1.3.3 | 525279.3.peg.1067 or 525279.3.peg.1399 or 525279.3.peg.1433 or 525279.3.peg.1778 | -
Hexokinase (D-Glucose:ATP) | ATP + D-glucose → ADP + D-Glucose 6-phosphate + H+ | cytosol | 2.7.1.1, 2.7.1.2 | 525279.3.peg.497 | -
Enolase | D-Glycerate 2-phosphate ⇌ H2O + Phosphoenolpyruvate | cytosol | 4.2.1.11 | 525279.3.752_3.peg | -
Pyruvate Kinase | ADP + H+ + Phosphoenolpyruvate → ATP + Pyruvate | cytosol | 2.7.1.40 | 525279.3.2492_36.peg | -
L-Lactate Dehydrogenase | L-lactate + NAD+ ⇌ H+ + NADH + Pyruvate | cytosol | 1.1.1.27 | 525279.3.peg.165 or 525279.3.peg.2096 | -
fructose-1-phosphate kinase | ATP + D-Fructose 1-phosphate → ADP + D-Fructose 1,6-bisphosphate + H+ | cytosol | 2.7.1.56 | 525279.3.peg.391 | -
ATPD-glucose 6-phosphotransferase | ATP + beta D-glucose → ADP + beta-D-glucose 6-phosphate + H+ | cytosol | 2.7.1.1 | 525279.3.peg.497 | -
pyruvate dehydrogenase (dihydrolipoamide) reversible | S-Acetyldihydrolipoamide + CoA ⇌ Acetyl-CoA + dihydrolipoamide | cytosol | 2.3.1.12 | 525279.3.peg.12 | -
pyruvate dehydrogenase (dihydrolipoamide dehydrogenase) | dihydrolipoamide + NAD+ → H+ + lipoamide + NADH | cytosol | 1.8.1.4 | 525279.3.peg.1046 or 525279.3.peg.13 | -
Phosphofructokinase | ATP + D-Tagatose 6-phosphate → ADP + H+ + D-Tagatose 1,6-biphosphate | cytosol | 2.7.1.11 | (525279.3.peg.1613 and 525279.3.peg.391) or (525279.3.peg.1732 and 525279.3.peg.391) or 525279.3.peg.2491 or 525279.3.peg.391 | -
Phosphoglycerate Mutase | D-Glycerate 2-phosphate ⇌ 3-Phospho-D-glycerate | cytosol | 5.4.2.1, 5.4.2.11, 5.4.2.12 | 525279.3.1536_33.peg or 525279.3.1790_33.peg or 525279.3.351_33.peg or 525279.3.881_33.peg | -